One subsystem of LF82 (PaulineGHG/aucomana), a genome-scale metabolic model of an organism or community that the file does not name: 3 reactions and 7 genes.

reaction | equation | compartment | EC | gene rule | PMID
ATP:D-fructose 1-phosphotransferase | β-D-fructofuranose + ATP -> H+ + β-D-fructofuranose 1-phosphate + ADP | cytosol | - | LF82_609 | -
Fructose-bisphosphate aldolase | β-D-fructofuranose 1-phosphate <-> glycerone phosphate + D-glyceraldehyde | cytosol | - | (LF82_0623) or (LF82_0624) or (LF82_2895) or (LF82_566) or (LF82_538) | -
Triosephosphate isomerase | D-glyceraldehyde 3-phosphate <-> glycerone phosphate | cytosol | - | LF82_2292 | -

Genes: LF82_609, LF82_0623, LF82_0624, LF82_2895, LF82_566, LF82_538, LF82_2292

Subsystem: sucrose degradation V (sucrose alpha-glucosidase)